One subsystem of AGORA2 Finegoldia magna ATCC 53516, a genome-scale metabolic model of Finegoldia magna ATCC 53516, version 2.01: 7 reactions and 4 genes.

1. Glutamine-Fructose-6-Phosphate Transaminase, EC 2.6.1.16
   D-Fructose 6-phosphate + L-glutamine → D-Glucosamine 6-phosphate + L-glutamate  (cytosol)
   Genes: 525282.5.1610.peg

2. UDP-N-Acetylglucosamine Diphosphorylase, EC 2.7.7.23
   N-Acetyl-D-glucosamine 1-phosphate + proton + UTP → Diphosphate + UDP-N-acetyl-alpha-D-glucosamine(2-)  (cytosol)
   Genes: 525282.5.527_5_4.peg

3. UDP-N-acetylglucosamine 2-epimerase, EC 5.1.3.14
   UDP-N-acetyl-alpha-D-glucosamine(2-) ⇌ UDP-N-acetyl-D-mannosamine  (cytosol)
   Genes: HMPREF0391_RS04865

4. beta-1,4-N-acetylmannosaminyltransferase, EC 2.4.1.187
   UDP-N-acetyl-D-mannosamine + Undecaprenyl diphospho N-acetyl-glucosamine ⇌ N-Acetyl-beta-D-mannosaminyl-1,4-N-acetyl-D- glucosaminyldiphosphoundecaprenol + proton + UDP  (cytosol)

5. UDP-N-acetyl-D-glucosamine 2-epimerase (Hydrolysis), EC 3.2.1.183, 5.1.3.14, 5.1.3.7
   Water + UDP-N-acetyl-alpha-D-glucosamine(2-) ⇌ N-acetyl-D-mannosamine + proton + UDP  (cytosol)
   Genes: HMPREF0391_RS04865

6. UDP-N-Acetylglucosamine 4-Epimerase, EC 5.1.3.7
   UDP-N-acetyl-alpha-D-glucosamine(2-) ⇌ UDP-N-acetyl-D-galactosamine(2-)  (cytosol)

7. UDP-N-acetylglucosamine 1-carboxyvinyltransferase (EC 2.5.1.7)
   Phosphoenolpyruvate + UDP-N-acetyl-alpha-D-glucosamine(2-) ⇌ hydrogenphosphate + UDP-N-acetyl-3-O-(1-carboxyvinyl)-D-glucosamine  (cytosol)
   Genes: HMPREF0391_RS04705

Subsystem: Aminosugar metabolism